Sulfur metabolism in Streptococcus suis (strain BM407)
Subsystem of Path2Models BMID000000141433, a genome-scale metabolic model of Streptococcus suis (strain BM407). It holds 4 reactions and 6 genes.
The model assigns no subsystems; reactions are grouped by the KEGG pathway of their KEGG reaction, so a group may be only a fragment of its pathway. Arrows are two-way because the pipeline did not curate directions.

1. O3-acetyl-L-serine:hydrogen-sulfide 2-amino-2-carboxyethyltransferase (MNXR30965_i), EC 2.5.1.47, 2.5.1.49, 2.5.1.65, 4.2.99.8
   acetate + L-cysteine zwitterion <=> O-acetyl-L-serine zwitterion + hydrogen sulfide  (intracellular)
   Genes: cysK [SSUBM407_0379] or MetaCyc_GJD0_424_MONOMER

2. acetyl-CoA:L-serine O-acetyltransferase (MNXR4808_i), EC 2.3.1.30
   CoA + O-acetyl-L-serine zwitterion <=> acetyl-CoA(4-) + L-serine  (intracellular)
   Genes: cysE [SSUBM407_1791] or MetaCyc_GJD0_1871_MONOMER

3. O4-succinyl-L-homoserine:hydrogen sulfide S-(3-amino-3-carboxypropyl)transferase (MNXR32404_i), EC 2.5.1.-, 2.5.1.48, 4.2.99.9
   O-succinyl-L-homoserinate(1-) + hydrogen sulfide <=> homocysteine zwitterion + succinate(2-)  (intracellular)
   Genes: SSUBM407_RS07575 [SSUBM407_1453]

4. Succinyl-CoA:L-homoserine O-succinyltransferase (MNXR3051_i), EC 2.3.1.46
   CoA + O-succinyl-L-homoserinate(1-) <=> L-homoserine zwitterion + succinyl-CoA(5-)  (intracellular)
   Genes: metA [SSUBM407_0651]

Genes: SSUBM407_RS07575, cysK, MetaCyc_GJD0_424_MONOMER, cysE, MetaCyc_GJD0_1871_MONOMER, metA